AGORA2 Yersinia enterocolitica subsp palearctica YE 150, a genome-scale metabolic model of Yersinia enterocolitica subsp palearctica YE 150: subsystems with one or two reactions

Chlorocyclohexane and chlorobenzene degradation
1. 2-chloro-2,5-dihydro-5-oxofuran-2-acetate lyase (decyclizing)
   2-Chloro-cis,cis-muconate + H+ ⇌ Hydrochloric Acid + trans-4-Carboxymethylenebut-2-en-4-olide  (cytosol)
   Genes: WP_005166403.1
2. (2R)-2-chloro-2,5-dihydro-5-oxofuran-2-acetate lyase (ring-opening)
   2-Chloro-2,5-dihydro-5-oxofuran-2-acetate ⇌ 3-Chloro-cis,cis-muconate + H+  (cytosol)
   Genes: WP_005166403.1

Carbon fixation pathways in prokaryotes
1. 3-Hydroxypropionyl-CoA hydro-lyase
   3-hydroxypropanoyl-CoA(4-) ⇌ H2O + acryloyl-CoA(4-)  (cytosol)
   Genes: (YE150_RS19375 or WP_005165875.1 or YE150_RS04195) or (YE150_RS18950 or WP_005159259.1)

Glycine, serine and threonine metabolism
1. 2-Aminobut-2-enoate aminohydrolase (spontaneous)
   2-Aminobut-2-enoate + H2O ⇌ 2-Oxobutanoate + Ammonium  (cytosol)
   Genes: YE150_RS13850

Steroid metabolism
1. Acetyl-CoA:cortisol O-acetyltransferase
   Acetyl-CoA + cortisol ⇌ CoA + Hydrocortisone acetate  (cytosol)
   Genes: WP_005164711.1
2. 3alpha,7alpha,24-trihydroxy-5beta-cholestanoyl-CoA oxidoreductase (NAD)
   25(S)-trihydroxycoprostanoyl-CoA + NAD+ ⇌ 3a,7a-Dihydroxy-5b-24-oxocholestanoyl-CoA + H+ + NADH  (cytosol)
   Genes: YE150_RS19375 or YE150_RS04195

Ether lipid metabolism
1. Acyl-CoA:1-O-alk-1-enyl-glycero-3-phosphocholine 2-O-acyltransferase
   Acyl coenzyme A + 1-Alkenylglycerophosphocholine ⇌ Choline plasmalogen + CoA + H+  (cytosol)
   Genes: WP_005164734.1

Atrazine degradation
1. biuret amidohydrolase
   Biuret + H2O ⇌ Allophanate + Ammonium  (cytosol)
   Genes: YE150_RS04940 or WP_004709217.1
2. Biuret amidohydrolase
   Biuret + H2O + H+ ⇌ CO2 + Ammonium + Urea  (cytosol)
   Genes: YE150_RS04940 or WP_004709217.1

Transport, extracellular
1. Benzamide diffusion extracellular to periplasm
   Benzamide [extracellular space] ⇌ Benzamide [periplasm]

C5-branched dibasic acid metabolism
1. (3S)-citryl-CoA oxaloacetate-lyase (acetyl-CoA-forming)
   (3S)-Citryl-CoA ⇌ Acetyl-CoA + H+ + Oxaloacetate  (cytosol)
   Genes: YE150_RS17615 or WP_005157949.1

Oxidative phosphorylation
1. Cytochrome c peroxidase, EC 1.11.1.5
   2 Ferrocytochrome C + Hydrogen peroxide + 2 H+ → 2 Ferricytochrome c + 2 H2O  (cytosol)
   Genes: WP_005165136.1
2. Inorganic Diphosphatase, EC 3.6.1.1
   H2O + Diphosphate → H+ + 2 phosphate  (cytosol)
   Genes: (WP_002210169.1 or YE150_RS03335) or WP_005160783.1

Diphthamide synthesis
1. Diphthine:ammonia ligase (ADP-forming)
   ATP + Ammonium + Peptide diphthine ⇌ ADP + H+ + Peptide diphthamide + phosphate  (cytosol)
   Genes: WP_005159458.1

Nicotine degradation
1. 2,6-dihydroxypseudooxynicotine hydrolase
   2,6-Dihydroxypseudooxynicotine + H2O ⇌ 2,6-Dihydroxypyridine + 4-Methylaminobutyrate + H+  (cytosol)
   Genes: YE150_RS12885
2. 2,3-Dimethylmalate pyruvate-lyase
   2,3-Dimethylmalate ⇌ Propionate + Pyruvate  (cytosol)
   Genes: WP_005159268.1

Diterpenoid biosynthesis
1. (Gibberellin-9),2-oxoglutarate:oxygen oxidoreductase (3beta-hydroxylating)
   2-Oxoglutarate + Gibberellin A9 + O2 ⇌ CO2 + Gibberellin A4 + Succinate  (cytosol)
   Genes: WP_005159786.1
2. (Gibberellin-20),2-oxoglutarate:oxygen oxidoreductase (3beta-hydroxylating)
   2-Oxoglutarate + Gibberellin 20 + O2 → CO2 + Gibberellin 1 + Succinate  (cytosol)
   Genes: WP_005159786.1

tRNA Charging
1. glutamyl-tRNA reductase, EC 1.2.1.70
   L-Glutamyl-tRNA(Glu) + H+ + NADPH → L-Glutamate 1-semialdehyde + NADP+ + tRNA (Glu)  (cytosol)
   Genes: WP_005161325.1 or YE150_RS14350
2. Glutamyl-tRNA synthetase, EC 6.1.1.17
   ATP + L-glutamate + tRNA (Glu) → AMP + L-Glutamyl-tRNA(Glu) + Diphosphate  (cytosol)
   Genes: YE150_RS19690

Tetrahydrobiopterin metabolism
1. GTP Cyclohydrolase I, EC 3.5.4.16
   GTP + H2O → 7,8-dihydroneopterin 3-triphosphate(4-) + Formate + H+  (cytosol)
   Genes: 1329366.3.1709_1.peg

Inorganic ion metabolism
1. Hg:NADP+ oxidoreductase
   Mercury + NADP+ ⇌ H+ + Hg2+ + NADPH  (cytosol)
   Genes: YE150_RS12760

Glycosphingolipid metabolism
1. Beta-Galactosidase, EC 3.2.1.23
   gibberellin A1(1-) + H2O → GA2 + D-Galactose  (cytosol)
   Genes: YE150_RS13480

Arachidonic acid metabolism
1. Glutathione Peroxidase, EC 1.11.1.9
   5(S)-HPETE(1-) + 2 Reduced glutathione → 5(S)-HETE + Oxidized glutathione + H2O  (cytosol)
   Genes: WP_005161550.1 or YE150_RS16470

Biosynthesis of siderophore group nonribosomal peptides
1. isochorismatase, EC 3.3.2.1
   H2O + Isochorismate → 2,3-Dihydro-2,3-dihydroxybenzoate + Pyruvate  (cytosol)
   Genes: WP_005157226.1 or YE150_RS09220 or WP_005161919.1

Histone phosphorylation
1. [Protein]-L-serine epimerase
   Protein serine ⇌ [Protein]-D-serine  (cytosol)
   Genes: YE150_RS07435 or WP_005163793.1
2. ATP:protein-L-histidine N(pi)-phosphotransferase
   ATP + Protein histidine → ADP + H+ + Protein N-pros-phosphohistidine  (cytosol)
   Genes: YE150_RS19105 or WP_005157722.1 or YE150_RS03670 or WP_005159186.1

Limonene and pinene degradation
1. cis-2-Methyl-5-isopropylhexa-2,5-dienal dehydrogenase
   cis-2-Methyl-5-isopropylhexa-2,5-dienal + H2O + NAD+ ⇌ cis-2-Methyl-5-isopropylhexa-2,5-dienoic acid + 2 H+ + NADH  (cytosol)
   Genes: WP_005178403.1 or WP_005158505.1 or YE150_RS05605
2. trans-2-Methyl-5-isopropylhexa-2,5-dienal dehydrogenase
   H2O + NAD+ + trans-2-Methyl-5-isopropylhexa-2,5-dienal ⇌ 2 H+ + NADH + trans-2-Methyl-5-isopropylhexa-2,5-dienoic acid  (cytosol)
   Genes: YE150_RS05605 or WP_005158505.1 or WP_005178403.1

Naphthalene degradation
1. Spore photoproduct lyase (EC 4.1.99.-)
   2-Methylnaphthalene + Fumarate → Naphthyl-2-methyl-succinic acid  (cytosol)
   Genes: WP_005160799.1

D-Arginine and D-ornithine metabolism
1. Ornithine racemase
   Ornithine ⇌ D-ornithinium(1+)  (cytosol)
   Genes: YE150_RS04195 or YE150_RS19375

Oxalate metabolism
1. Oxalate:CoA ligase (AMP-forming), EC 6.2.1.8
   ATP + CoA + H+ + oxalate(2-) ⇌ AMP + oxalyl-CoA + Diphosphate  (cytosol)
   Genes: YE150_RS12855 or WP_005157683.1

Cyanoamino acid metabolism
1. (Z)-phenylacetaldehyde-oxime hydro-lyase
   (Z)-Phenylacetaldehyde oxime ⇌ Benzyl cyanide + H2O  (cytosol)
   Genes: WP_005162932.1 or YE150_RS14875 or YE150_RS07620 or WP_005165230.1

CoA catabolism
1. (R)-Pantetheine Amidohydrolase, EC 3.5.1.92
   H2O + pantetheine → cysteaminium + (R)-Pantothenate  (cytosol)
   Genes: YE150_RS14520 or WP_005161236.1
2. ATP:Pantothenate 4-Phosphotransferase, EC 2.7.1.33
   N-[(R)-pantothenoyl]-L-cysteinate + ATP ⇌ N-((R)-4-Phosphopantothenoyl)-L-cysteine + ADP + H+  (cytosol)
   Genes: YE150_RS04140

Lipoate metabolism
1. RE1944, EC 2.3.1.65
   ATP + Lipoate ⇌ lipoyl-AMP(1-) + Diphosphate  (cytosol)
   Genes: YE150_RS16420

Phosphatidylinositol phosphate metabolism
1. RE3270C
   H2O + 1-phosphatidyl-1D-myo-inositol 3-phosphate(3-) ⇌ 1-phosphatidyl-1D-myo-inositol(1-) + phosphate  (cytosol)
   Genes: WP_005161643.1

Isoquinoline alkaloid biosynthesis
1. (R)-reticuline:NADP+ oxidoreductase
   1,2-Dehydroreticulinium + NADPH ⇌ NADP+ + (R)-Reticuline  (cytosol)
   Genes: YE150_RS03695
2. S-Adenosyl-L-methionine:unsaturated-phospholipid methyltransferase
   S-Adenosyl-L-methionine + Phospholipid olefinic fatty acid ⇌ S-Adenosyl-L-homocysteine + H+ + Phospholipid methylene fatty acid  (cytosol)
   Genes: YE150_RS04255

Carbon fixation in photosynthetic organisms
1. Sedoheptulose 1,7-bisphosphate 1-phosphohydrolase
   H2O + Sedoheptulose 1,7-bisphosphate → phosphate + Sedoheptulose 7-phosphate  (cytosol)
   Genes: YE150_RS12645

Bile acid synthesis
1. Alcohol Dehydrogenase Bile Acid Biosynthesis
   NAD+ + 5beta-cholestane-3alpha,7alpha,26-triol ⇌ H+ + NADH + 3alpha,7alpha-dihydroxy-5beta-cholestan-26-al  (cytosol)
   Genes: WP_005159767.1 or YE150_RS15040